One subsystem of mbry_add_from_modelseed_3_2 (xinlia/BuildGEM), a genome-scale metabolic model of Methylocystis bryophila: 12 reactions.
The model file names no subsystems; reactions are grouped by the subsystem or pathway that their identifiers have in BiGG, VMH, KEGG or MetaCyc, so a group may be only a fragment of its pathway.

reaction | equation | compartment | EC | gene rule | PMID
beta-D-Glucose-6-phosphate:NADP+ 1-oxoreductase | NADP + beta-D-Glucose 6-phosphate => NADPH + H+ + 6-phospho-D-glucono-1-5-lactone | cytosol | 1.1.1.49 | - | -
6-Phospho-D-glucono-1,5-lactone lactonohydrolase | 6-phospho-D-glucono-1-5-lactone + H2O => H+ + 6-Phospho-D-gluconate | cytosol | 3.1.1.31 | - | -
6-Phospho-D-gluconate:NADP+ 2-oxidoreductase (decarboxylating) | 6-Phospho-D-gluconate + NADP => NADPH + CO2 + D-Ribulose5-phosphate | cytosol | 1.1.1.351, 1.1.1.44 | - | -
D-ribose-5-phosphate aldose-ketose-isomerase | ribose-5-phosphate <=> D-Ribulose5-phosphate | cytosol | 5.3.1.6 | - | -
D-Ribulose-5-phosphate 3-epimerase | D-Ribulose5-phosphate <=> D-Xylulose5-phosphate | cytosol | 5.1.3.1 | - | -
Sedoheptulose-7-phosphate:D-glyceraldehyde-3-phosphate glycolaldehyde transferase | Sedoheptulose7-phosphate + Glyceraldehyde3-phosphate <=> D-Xylulose5-phosphate + ribose-5-phosphate | cytosol | 2.2.1.1 | - | -
ATP:D-ribose-5-phosphate diphosphotransferase | ribose-5-phosphate + ATP <=> PRPP + AMP + H+ | cytosol | 2.7.6.1 | - | -
D-Ribose 1,5-phosphomutase | Ribose 1-phosphate <=> ribose-5-phosphate | cytosol | 5.4.2.2, 5.4.2.7 | - | -
beta-D-Fructose 6-phosphate:D-glyceraldehyde-3-phosphate glycolaldehyde transferase | Glyceraldehyde3-phosphate + 6-O-phosphonato-beta-D-fructofuranose <=> D-Erythrose4-phosphate + D-Xylulose5-phosphate | cytosol | 2.2.1.1 | - | -
D-Xylulose 5-phosphate D-glyceraldehyde-3-phosphate-lyase (adding phosphate; acetyl-phosphate-forming) | Phosphate + D-Xylulose5-phosphate => Acetylphosphate + H2O + Glyceraldehyde3-phosphate | cytosol | 4.1.2.22, 4.1.2.9 | - | -
TRANSALDOL-RXN | Glyceraldehyde3-phosphate + Sedoheptulose7-phosphate <=> D-Erythrose4-phosphate + 6-O-phosphonato-beta-D-fructofuranose | cytosol | 2.2.1.2 | - | -
ATP:(R)-glycerate 2-phosphotransferase | Glycerate + ATP => ADP + H+ + 2-Phospho-D-glycerate | cytosol | 2.7.1.-, 2.7.1.165, 2.7.1.31 | - | -

Subsystem: Pentose phosphate pathway